Oxidative phosphorylation in Homo sapiens (part 3 of 3)
Subsystem of SYN (opencobra/COBRA.papers), a genome-scale metabolic model of Homo sapiens. It holds 9 reactions and 101 genes.

reaction | equation | compartment | EC | gene rule | PMID
CYOOm2i | Oxygen [mitochondrion] + 8 Proton [mitochondrion] + 4 Ferrocytochrome C [mitochondrion] -> 2 Water [mitochondrion] + 4 Ferricytochrome C [mitochondrion] + 4 Proton [mitochondrial intermembrane space] | several | - | (UQCRC1 and UQCRH and MT-CYB and UQCR11 and UQCR10 and UQCRC2 and CYC1 and UQCRFS1 and UQCRQ and UQCRB and COX6A1 and COX7A2 and COX6B1 and COX7C and COX4I1 and COX7B and COX5B and COX6A2 and COX6C and COX7B2 and COX8A and COX5A and COX8C) or (UQCRC1 and UQCRH and UQCR10 and UQCR11 and MT-CYB and UQCRC2 and UQCRFS1 and CYC1 and UQCRQ and UQCRB and COX6A1 and COX7A2 and COX6B1 and COX7C and COX4I1 and COX7B and COX5B and COX6A2 and COX6C and COX7B2 and COX8A and COX5A and COX8C) | -